Cell wall biosynthesis in Salmonella enterica subsp enterica serovar Newport str CVM 21559
Subsystem of AGORA2 Salmonella enterica subsp enterica serovar Newport str CVM 21559, a genome-scale metabolic model of Salmonella enterica subsp enterica serovar Newport str CVM 21559, version 2.01. It holds 38 reactions and 40 genes.

1. R07384
   CMP + 2 proton + Plasmenylethanolamine <-> 1-Alkenyl-2-acylglycerol + CDP-ethanolamine(1-)  (cytosol)
   Genes: SEEN559_RS44455 or WP_000964141.1

2. Ethanolamine ammonia-lyase, EC 4.3.1.7
   Ethanolamine -> Acetaldehyde + Ammonium  (cytosol)
   Genes: (SEEN559_RS26090 or WP_000769990.1) or (SEEN559_RS26095 or WP_000372354.1) or (SEEN559_RS43550 or WP_000423763.1)

3. Ethanolamine phosphorylase, EC 4.99.1.-
   Ethanolamine + hydrogenphosphate -> (2-Aminoethyl)phosphonate + Hydrogen peroxide  (cytosol)
   Genes: SEEN559_RS29405 or SEEN559_RS32540

4. glucosamine-1-phosphate N-acetyltransferase, EC 2.3.1.157
   Acetyl-CoA + D-Glucosamine 1-phosphate -> N-Acetyl-D-glucosamine 1-phosphate + Coenzyme A + proton  (cytosol)
   Genes: 789647.3.264_5_4.peg

5. glutamine synthetase (uaaAgld), EC 6.3.1.2
   ATP + Ammonium + Undecaprenyl-diphospho-N-acetylmuramoyl-(N-acetylglucosamine)-L-alanyl-D-glutamyl-L-lysyl-D-alanyl-D-alanine -> ADP + proton + hydrogenphosphate + Undecaprenyl-diphospho-N-acetylmuramoyl-(N-acetylglucosamine)-L-alanyl-D-glutaminyl-L-lysyl-D-alanyl-D-alanine  (cytosol)
   Genes: SEEN559_RS24690

6. Hexadecanoyl(palmitoyl)-glycerol-3-phosphate O-acyltransferase
   Glycerol 3-phosphate + fa6coa,Iso-C16:0 CoA Isohexadecanoyl-CoA <-> 1-hexadecanoyl-sn-glycerol 3-phosphate + Coenzyme A  (cytosol)
   Genes: (WP_001272784.1 or SEEN559_RS38455) or (SEEN559_RS43350 and SEEN559_RS28970)

7. phosphoglucosamine mutase, EC 5.4.2.10
   D-Glucosamine 1-phosphate <-> D-Glucosamine 6-phosphate  (cytosol)
   Genes: 789647.3.3977_3.peg

8. Stearoyl-glycerol-3-phosphate O-acyltransferase
   Glycerol 3-phosphate + Stearoyl-CoA (n-C18:0CoA) -> 1-octadecanoyl-sn-glycerol 3-phosphate + Coenzyme A  (cytosol)
   Genes: (WP_001272784.1 or SEEN559_RS38455) or (SEEN559_RS43350 and SEEN559_RS28970)

9. Tetradecanoyl-CoA(myristoyl)-glycerol-3-phosphate O-acyltransferase
   Glycerol 3-phosphate + Tetradecanoyl-CoA (n-C14:0CoA) <-> 1-tetradecanoyl-sn-glycerol 3-phosphate + Coenzyme A  (cytosol)
   Genes: (WP_001272784.1 or SEEN559_RS38455) or (SEEN559_RS43350 and SEEN559_RS28970)

10. dTDP-4-amino-4,6-dideoxy-D-glucose transaminase, EC 2.6.1.59
   dTDP-4-dehydro-6-deoxy-alpha-D-glucose(2-) + L-glutamate -> 2-Oxoglutarate + dTDP-4-amino-4,6-dideoxy-D-galactose  (cytosol)
   Genes: SEEN559_RS39225

11. dTDP-4-amino-4,6-dideoxy-D-glucose acetyltransferase, EC 2.3.1.210
   Acetyl-CoA + dTDP-4-amino-4,6-dideoxy-D-galactose -> Coenzyme A + dTDP-4-acetamido-4,6-dideoxy-D-galactose + proton  (cytosol)
   Genes: SEEN559_RS39220

12. DTDP-4-Dehydrorhamnose 3, 5-Epimerase, EC 5.1.3.13
   dTDP-4-dehydro-6-deoxy-alpha-D-glucose(2-) -> dTDP-4-dehydro-6-deoxy-L-mannose(2-)  (cytosol)
   Genes: WP_001533109.1 or SEEN559_RS29765

13. myristoyl-lipoteichoic acid synthesis (n=24), linked, N-acetylglucosamine substituted, EC 2.7.8.-
   Myristoyllipoteichoic acid (n=24), linked, unsubstituted + 24 UDP-N-acetyl-alpha-D-glucosamine(2-) <-> 24 proton + Myristoyllipoteichoic acid (n=24), linked, N-acetyl-D-glucosamine + 24 UDP  (cytosol)
   Genes: SEEN559_RS39190

14. palmitoyl-lipoteichoic acid synthesis (n=24), linked, N-acetylglucosamine substituted, EC 2.7.8.-
   Palmitoyllipoteichoic acid (n=24), linked, unsubstituted + 24 UDP-N-acetyl-alpha-D-glucosamine(2-) <-> 24 proton + Palmitoyllipoteichoic acid (n=24), linked, N-acetyl-D-glucosamine + 24 UDP  (cytosol)
   Genes: SEEN559_RS39190

15. stearoyl-lipoteichoic acid synthesis (n=24), linked, N-acetylglucosamine substituted, EC 2.7.8.-
   Stearoyllipoteichoic acid (n=24), linked, unsubstituted + 24 UDP-N-acetyl-alpha-D-glucosamine(2-) <-> 24 proton + Stearoyllipoteichoic acid (n=24), linked, N-acetyl-D-glucosamine + 24 UDP  (cytosol)
   Genes: SEEN559_RS39190

16. anteisopentadecanoyl-lipoteichoic acid synthesis (n=24), linked, N-acetylglucosamine substituted, EC 2.7.8.-
   Anteisopentadecanoyllipoteichoic acid (n=24), linked, unsubstituted + 24 UDP-N-acetyl-alpha-D-glucosamine(2-) <-> Anteisopentadecanoyllipoteichoic acid (n=24), linked, N-acetyl-D-glucosamine + 24 proton + 24 UDP  (cytosol)
   Genes: SEEN559_RS39190

17. anteisoheptadecanoyl-lipoteichoic acid synthesis (n=24), linked, N-acetylglucosamine substituted, EC 2.7.8.-
   Anteisoheptadecanoyllipoteichoic acid (n=24), linked, unsubstituted + 24 UDP-N-acetyl-alpha-D-glucosamine(2-) <-> Anteisoheptadecanoyllipoteichoic acid (n=24), linked, N-acetyl-D-glucosamine + 24 proton + 24 UDP  (cytosol)
   Genes: SEEN559_RS39190

18. isotetradecanoyl-lipoteichoic acid synthesis (n=24), linked, N-acetylglucosamine substituted, EC 2.7.8.-
   Isotetradecanoyllipoteichoic acid (n=24), linked, unsubstituted + 24 UDP-N-acetyl-alpha-D-glucosamine(2-) <-> 24 proton + Isotetradecanoyllipoteichoic acid (n=24), linked, N-acetyl-D-glucosamine + 24 UDP  (cytosol)
   Genes: SEEN559_RS39190

19. isopentadecanoyl-lipoteichoic acid synthesis (n=24), linked, N-acetylglucosamine substituted, EC 2.7.8.-
   Isopentadecanoyllipoteichoic acid (n=24), linked, unsubstituted + 24 UDP-N-acetyl-alpha-D-glucosamine(2-) <-> 24 proton + Isopentadecanoyllipoteichoic acid (n=24), linked, N-acetyl-D-glucosamine + 24 UDP  (cytosol)
   Genes: SEEN559_RS39190

20. isohexadecanoyl-lipoteichoic acid synthesis (n=24), linked, N-acetylglucosamine substituted, EC 2.7.8.-
   Isohexadecanoyllipoteichoic acid (n=24), linked, unsubstituted + 24 UDP-N-acetyl-alpha-D-glucosamine(2-) <-> 24 proton + Isohexadecanoyllipoteichoic acid (n=24), linked, N-acetyl-D-glucosamine + 24 UDP  (cytosol)
   Genes: SEEN559_RS39190

21. isoheptadecanoyl-lipoteichoic acid synthesis (n=24), linked, N-acetylglucosamine substituted, EC 2.7.8.-
   Isoheptadecanoyllipoteichoic acid (n=24), linked, unsubstituted + 24 UDP-N-acetyl-alpha-D-glucosamine(2-) <-> 24 proton + Isoheptadecanoyllipoteichoic acid (n=24), linked, N-acetyl-D-glucosamine + 24 UDP  (cytosol)
   Genes: SEEN559_RS39190

22. UDP-N-acetylenolpyruvoylglucosamine reductase, EC 1.1.1.158
   proton + Nicotinamide adenine dinucleotide phosphate - reduced + UDP-N-acetyl-3-O-(1-carboxyvinyl)-D-glucosamine -> Nicotinamide adenine dinucleotide phosphate + UDP-N-acetylmuramate  (cytosol)
   Genes: WP_000149783.1 or SEEN559_RS42525

23. UDP-N-acetylmuramoyl-L-alanine synthetase, EC 6.3.2.8
   L-alanine + ATP + UDP-N-acetylmuramate -> ADP + proton + hydrogenphosphate + UDP-N-acetylmuramoyl-L-alanine  (cytosol)
   Genes: SEEN559_RS44435 or (WP_000919233.1 or WP_000167217.1)

24. UDP-N-acetylmuramoyl-L-alanyl-D-glutamate synthetase, EC 6.3.2.9
   ATP + D-Glutamate + UDP-N-acetylmuramoyl-L-alanine -> ADP + proton + hydrogenphosphate + UDP-N-acetylmuramoyl-L-alanyl-D-glutamate  (cytosol)
   Genes: SEEN559_RS44450

25. UDP-N-acetylmuramoyl-L-alanyl-D-glutamate:L-lysine ligase
   ATP + L-lysine + UDP-N-acetylmuramoyl-L-alanyl-D-glutamate <-> ADP + proton + hydrogenphosphate + UDP-N-acetylmuramoyl-L-alanyl-alpha-D-glutamyl-L-lysine  (cytosol)
   Genes: SEEN559_RS28235 or WP_001532573.1

26. UDP-N-acetylmuramoyl-L-alanyl-D-glutamyl-meso-2,6-diaminopimelate synthetase, EC 6.3.2.13
   meso-2,6-Diaminoheptanedioate + ATP + UDP-N-acetylmuramoyl-L-alanyl-D-glutamate -> ADP + proton + hydrogenphosphate + UDP-N-acetylmuramoyl-L-alanyl-D-gamma-glutamyl-meso-2,6-diaminopimelate  (cytosol)
   Genes: SEEN559_RS44465

27. UDP-N-acetylmuramoyl-L-alanyl-D-glutamyl-meso-2,6-diaminopimeloyl-D-alanyl-D-alanine synthetase, EC 6.3.2.15
   D-Alanyl-D-alanine + ATP + UDP-N-acetylmuramoyl-L-alanyl-D-gamma-glutamyl-meso-2,6-diaminopimelate -> ADP + proton + hydrogenphosphate + UDP-N-acetylmuramoyl-L-alanyl-D-glutamyl-meso-2,6-diaminopimeloyl-D-alanyl-D-alanine  (cytosol)

28. phospho-N-acetylmuramoyl-pentapeptide-transferase (meso-2,6-diaminopimelate), EC 2.7.8.13
   Undecaprenyl phosphate + UDP-N-acetylmuramoyl-L-alanyl-D-glutamyl-meso-2,6-diaminopimeloyl-D-alanyl-D-alanine -> Undecaprenyl-diphospho-N-acetylmuramoyl-L-alanyl-D-glutamyl-meso-2,6-diaminopimeloyl-D-alanyl-D-alanine + UMP  (cytosol)
   Genes: WP_000964141.1 or SEEN559_RS44455

29. UDP-N-acetylglucosamine-N-acetylmuramyl-(pentapeptide)pyrophosphoryl-undecaprenol N-acetylglucosamine transferase, EC 2.4.1.227
   UDP-N-acetyl-alpha-D-glucosamine(2-) + Undecaprenyl-diphospho-N-acetylmuramoyl-L-alanyl-D-glutamyl-meso-2,6-diaminopimeloyl-D-alanyl-D-alanine -> proton + Undecaprenyl-diphospho-N-acetylmuramoyl-(N-acetylglucosamine)-L-ala-D-glu-meso-2,6-diaminopimeloyl-D-ala-D-ala + UDP  (cytosol)
   Genes: SEEN559_RS44440 or WP_000016611.1

30. glutamine synthetase (uaagmda), EC 6.3.1.2
   ATP + Ammonium + Undecaprenyl-diphospho-N-acetylmuramoyl-(N-acetylglucosamine)-L-ala-D-glu-meso-2,6-diaminopimeloyl-D-ala-D-ala -> ADP + proton + hydrogenphosphate + Undecaprenyl-diphospho-N-acetylmuramoyl-(N-acetylglucosamine)-L-alanyl-D-glutaminyl-meso-2,6-diaminopimeloyl-D-alanyl-D-alanine  (cytosol)
   Genes: SEEN559_RS24690

31. Peptidoglycan subunit synthesis
   Peptidoglycan polymer (n-1 subunits) + proton + Undecaprenyl-diphospho-N-acetylmuramoyl-(N-acetylglucosamine)-L-ala-D-glu-meso-2,6-diaminopimeloyl-D-ala-D-ala -> Peptidoglycan polymer (n subunits) + Carbon dioxide + Undecaprenyl diphosphate  (cytosol)
   Genes: SEEN559_RS32615 or SEEN559_RS44125

32. undecaprenyl-diphosphatase, EC 3.6.1.27
   Water + Undecaprenyl diphosphate -> proton + hydrogenphosphate + Undecaprenyl phosphate  (cytosol)
   Genes: SEEN559_RS28960 or WP_001281933.1 or WP_001520197.1

33. UDP-N-acetylglucosamine:undecaprenylphosphate N-acetylglucosamine -1-phosphate transferase, EC 2.7.8.33
   UDP-N-acetyl-alpha-D-glucosamine(2-) + Undecaprenyl phosphate -> UMP + Undecaprenyl diphospho N-acetyl-glucosamine  (cytosol)
   Genes: SEEN559_RS39190

34. phospho-N-acetylmuramoyl-pentapeptide-transferase (gamma-glutamate), EC 2.7.8.13
   UDP-N-acetylmuramoyl-L-alanyl-gamma-D-glutamyl-L-lysyl-D-alanyl-D-alanine + Undecaprenyl phosphate -> Undecaprenyl-diphospho-N-acetylmuramoyl-L-alanyl-gamma-D-glutamyl-L-lysyl-D-alanyl-D-alanine + UMP  (cytosol)
   Genes: WP_000964141.1 or SEEN559_RS44455

35. UDP-N-acetylglucosamine-N-acetylmuramyl-(pentapeptide)pyrophosphoryl-undecaprenol N-acetylglucosamine transferase, EC 2.4.1.227
   Undecaprenyl-diphospho-N-acetylmuramoyl-L-alanyl-gamma-D-glutamyl-L-lysyl-D-alanyl-D-alanine + UDP-N-acetyl-alpha-D-glucosamine(2-) -> proton + Undecaprenyl-diphospho-N-acetylmuramoyl-(N-acetylglucosamine)-L-alanyl-gamma-D-glutamyl-L-lysyl-D-alanyl-D-alanine + UDP  (cytosol)
   Genes: SEEN559_RS44440 or WP_000016611.1

36. glutamine synthetase (uaaGgla), EC 6.3.1.2
   ATP + Ammonium + Undecaprenyl-diphospho-N-acetylmuramoyl-(N-acetylglucosamine)-L-alanyl-gamma-D-glutamyl-L-lysyl-D-alanyl-D-alanine -> ADP + proton + hydrogenphosphate + Undecaprenyl-diphospho-N-acetylmuramoyl-(N-acetylglucosamine)-L-alanyl-D-isoglutaminyl-L-lysyl-D-alanyl-D-alanine  (cytosol)
   Genes: SEEN559_RS24690

37. Undecaprenyl diphosphate synthase, EC 2.5.1.31
   Farnesyl diphosphate + 8 Isopentenyl diphosphate -> 8 Diphosphate + Undecaprenyl diphosphate  (cytosol)
   Genes: SEEN559_RS43970

38. URFGTT, EC 2.1.1.-
   2-Octaprenyl-6-methoxy-1,4-benzoquinone + S-Adenosyl-L-methionine -> 2-Octaprenyl-3-methyl-6-methoxy-1,4-benzoquinone + S-Adenosyl-L-homocysteine + proton  (cytosol)
   Genes: 789647.3.3262_13.peg

Genes: SEEN559_RS39190, SEEN559_RS28235, WP_001532573.1, SEEN559_RS44455, WP_000964141.1, SEEN559_RS26090, WP_000769990.1, SEEN559_RS26095, WP_000372354.1, SEEN559_RS43550, WP_000423763.1, SEEN559_RS29405, SEEN559_RS32540, 789647.3.264_5_4.peg, SEEN559_RS24690, WP_001272784.1, SEEN559_RS38455, SEEN559_RS43350, SEEN559_RS28970, SEEN559_RS32615, SEEN559_RS44125, 789647.3.3977_3.peg, SEEN559_RS39220, SEEN559_RS39225, WP_001533109.1, SEEN559_RS29765, SEEN559_RS44465, SEEN559_RS44440, WP_000016611.1, SEEN559_RS44450, SEEN559_RS44435, WP_000919233.1, WP_000167217.1, WP_000149783.1, SEEN559_RS42525, SEEN559_RS28960, WP_001281933.1, WP_001520197.1, SEEN559_RS43970, 789647.3.3262_13.peg